tl1_transposed_filled_constrained (YahyaFarooqi/AntiGEM): Membrane Lipid Metabolism
Organism: Bacillus subtilis subsp. subtilis str. 168
17 reactions and 10 genes.
The model file names no subsystems; reactions are grouped by the subsystem or pathway that their identifiers have in BiGG, VMH, KEGG or MetaCyc, so a group may be only a fragment of its pathway.

1. Acetyl-CoA C-acyltransferase (butanoyl-CoA) (r) (ACACT2r), EC 2.3.1.9, 2.3.1.16
   Acetyl-CoA + Butanoyl-CoA => 3-Oxohexanoyl-CoA + Coenzyme A  (cytosol)
   Genes: fadA

2. 3-hydroxyacyl-CoA dehydrogenase (3-oxohexanoyl-CoA) (HACD2), EC 1.1.1.35, 1.1.1.211
   3-Oxohexanoyl-CoA + H+ + Nicotinamide adenine dinucleotide - reduced => (S)-3-Hydroxyhexanoyl-CoA + Nicotinamide adenine dinucleotide  (cytosol)
   Genes: fadN

3. 3-hydroxyacyl-CoA dehydratase (3-hydroxyhexanoyl-CoA) (ECOAH2), EC 4.2.1.17, 4.2.1.74
   (S)-3-Hydroxyhexanoyl-CoA => H2O + Trans-Hex-2-enoyl-CoA  (cytosol)
   Genes: fadB or ldeF

4. Acetyl-CoA C-acyltransferase (hexanoyl-CoA) (r) (ACACT3r), EC 2.3.1.9
   Acetyl-CoA + Hexanoyl-CoA (n-C6:0CoA) => 3-Oxooctanoyl-CoA + Coenzyme A  (cytosol)
   Genes: fadA

5. 3-hydroxyacyl-CoA dehydrogenase (3-oxooctanoyl-CoA) (HACD3), EC 1.1.1.35, 1.1.1.211
   3-Oxooctanoyl-CoA + H+ + Nicotinamide adenine dinucleotide - reduced => (S)-3-Hydroxyoctanoyl-CoA + Nicotinamide adenine dinucleotide  (cytosol)
   Genes: fadN

6. 3-hydroxyacyl-CoA dehydratase (3-hydroxyoctanoyl-CoA) (ECOAH3), EC 4.2.1.17, 4.2.1.74
   (S)-3-Hydroxyoctanoyl-CoA => H2O + Trans-Oct-2-enoyl-CoA  (cytosol)
   Genes: ldeF or fadB

7. Acetyl-CoA C-acyltransferase (octanoyl-CoA) (r) (ACACT4r), EC 2.3.1.9, 2.3.1.16
   Acetyl-CoA + Octanoyl-CoA (n-C8:0CoA) => 3-Oxodecanoyl-CoA + Coenzyme A  (cytosol)
   Genes: fadA

8. 3-hydroxyacyl-CoA dehydrogenase (3-oxodecanoyl-CoA) (HACD4), EC 1.1.1.35, 1.1.1.211
   3-Oxodecanoyl-CoA + H+ + Nicotinamide adenine dinucleotide - reduced => (S)-3-Hydroxydecanoyl-CoA + Nicotinamide adenine dinucleotide  (cytosol)
   Genes: fadN

9. 3-hydroxyacyl-CoA dehydratase (3-hydroxydecanoyl-CoA) (ECOAH4), EC 4.2.1.17, 4.2.1.74
   (S)-3-Hydroxydecanoyl-CoA => Trans-Dec-2-enoyl-CoA + H2O  (cytosol)
   Genes: ldeF or fadB

10. Acetyl-CoA C-acyltransferase (tetradecanoyl-CoA) (r) (ACACT7r), EC 2.3.1.9, 2.3.1.16, 2.3.1.155
   Acetyl-CoA + Tetradecanoyl-CoA (n-C14:0CoA) => 3-Oxohexadecanoyl-CoA + Coenzyme A  (cytosol)
   Genes: fadA

11. 3-hydroxyacyl-CoA dehydrogenase (3-oxohexadecanoyl-CoA) (HACD7), EC 1.1.1.35, 1.1.1.211
   3-Oxohexadecanoyl-CoA + H+ + Nicotinamide adenine dinucleotide - reduced => (S)-3-Hydroxyhexadecanoyl-CoA + Nicotinamide adenine dinucleotide  (cytosol)
   Genes: fadN

12. 3-hydroxyacyl-CoA dehydratase (3-hydroxyhexadecanoyl-CoA) (ECOAH7), EC 4.2.1.17, 4.2.1.74
   (S)-3-Hydroxyhexadecanoyl-CoA => H2O + Trans-Hexadec-2-enoyl-CoA  (cytosol)
   Genes: ldeF or fadB

13. Acetyl-CoA C-acetyltransferase (ACACT1r), EC 2.3.1.9
   2 Acetyl-CoA => Acetoacetyl-CoA + Coenzyme A  (cytosol)
   Genes: mmgA

14. Acetyl-CoA carboxylase (ACCOAC), EC 6.4.1.2
   Acetyl-CoA + ATP + Bicarbonate => ADP + H+ + Malonyl CoA + Phosphate  (cytosol)
   Genes: accA and accD and accB and accC and birA

15. 3-hydroxyacyl-CoA dehydrogenase (3-oxododecanoyl-CoA) (HACD5), EC 1.1.1.35, 1.1.1.211
   3-Oxododecanoyl-CoA + H+ + Nicotinamide adenine dinucleotide - reduced => (S)-3-Hydroxydodecanoyl-CoA + Nicotinamide adenine dinucleotide  (cytosol)
   Genes: fadN

16. 3-hydroxyacyl-CoA dehydrogenase (3-oxotetradecanoyl-CoA) (HACD6), EC 1.1.1.35, 1.1.1.211
   3-Oxotetradecanoyl-CoA + H+ + Nicotinamide adenine dinucleotide - reduced => (S)-3-Hydroxytetradecanoyl-CoA + Nicotinamide adenine dinucleotide  (cytosol)
   Genes: fadN

17. 3-hydroxyacyl-CoA dehydratase (3-hydroxytetradecanoyl-CoA) (ECOAH6), EC 4.2.1.17, 4.2.1.74
   (S)-3-Hydroxytetradecanoyl-CoA => H2O + Trans-Tetradec-2-enoyl-CoA  (cytosol)
   Genes: ldeF or fadB

Genes: fadA, mmgA, accA, accD, accB, accC, birA, fadN, fadB, ldeF